Phenylpropanoid biosynthesis in Aeromonas veronii AMC35
Subsystem of AGORA2 Aeromonas veronii AMC35, a genome-scale metabolic model of Aeromonas veronii AMC35, version 2.01. It holds 4 reactions and 2 genes.

1. Coniferyl aldehyde:NADP oxidoreductase
   Coniferaldehyde + H2O + NADP+ <-> Ferulate + 2 H+ + NADPH  (cytosol)
   Genes: WP_005362209.1 or HMPREF1170_RS17465

2. Coniferyl aldehyde:NAD oxidoreductase
   Coniferaldehyde + H2O + NAD+ <-> Ferulate + 2 H+ + NADH  (cytosol)
   Genes: HMPREF1170_RS17465 or WP_005362209.1

3. sinapoyl aldehyde:NADP oxidoreductase
   H2O + NADP+ + Sinapaldehyde <-> 2 H+ + NADPH + Sinapate  (cytosol)
   Genes: WP_005362209.1 or HMPREF1170_RS17465

4. sinapoyl aldehyde:NAD oxidoreductase
   H2O + NAD+ + Sinapaldehyde <-> 2 H+ + NADH + Sinapate  (cytosol)
   Genes: WP_005362209.1 or HMPREF1170_RS17465

Genes: WP_005362209.1, HMPREF1170_RS17465